The Consensus Genome-Scale Metabolic Model of Yeast (hongzhonglu/digital_cell_course): Transport [erm, gm]
Organism: Saccharomyces cerevisiae S288C
32 reactions and 2 genes.

1. diglyceride (1-16:0, 2-16:1) transport, ER membrane-Golgi membrane (r_3789)
   diglyceride (1-16:0, 2-16:1) [endoplasmic reticulum membrane] <-> diglyceride (1-16:0, 2-16:1) [Golgi membrane]

2. diglyceride (1-16:1, 2-16:1) transport, ER membrane-Golgi membrane (r_3790)
   diglyceride (1-16:1, 2-16:1) [endoplasmic reticulum membrane] <-> diglyceride (1-16:1, 2-16:1) [Golgi membrane]

3. diglyceride (1-18:0, 2-16:1) transport, ER membrane-Golgi membrane (r_3791)
   diglyceride (1-18:0, 2-16:1) [endoplasmic reticulum membrane] <-> diglyceride (1-18:0, 2-16:1) [Golgi membrane]

4. diglyceride (1-18:1, 2-16:1) transport, ER membrane-Golgi membrane (r_3792)
   diglyceride (1-18:1, 2-16:1) [endoplasmic reticulum membrane] <-> diglyceride (1-18:1, 2-16:1) [Golgi membrane]

5. diglyceride (1-16:0, 2-18:1) transport, ER membrane-Golgi membrane (r_3793)
   diglyceride (1-16:0, 2-18:1) [endoplasmic reticulum membrane] <-> diglyceride (1-16:0, 2-18:1) [Golgi membrane]

6. diglyceride (1-16:1, 2-18:1) transport, ER membrane-Golgi membrane (r_3794)
   diglyceride (1-16:1, 2-18:1) [endoplasmic reticulum membrane] <-> diglyceride (1-16:1, 2-18:1) [Golgi membrane]

7. diglyceride (1-18:0, 2-18:1) transport, ER membrane-Golgi membrane (r_3795)
   diglyceride (1-18:0, 2-18:1) [endoplasmic reticulum membrane] <-> diglyceride (1-18:0, 2-18:1) [Golgi membrane]

8. diglyceride (1-18:1, 2-18:1) transport, ER membrane-Golgi membrane (r_3796)
   diglyceride (1-18:1, 2-18:1) [endoplasmic reticulum membrane] <-> diglyceride (1-18:1, 2-18:1) [Golgi membrane]

9. phosphatidate (1-16:0, 2-16:1) transport, ER membrane-Golgi membrane (r_3797)
   phosphatidate (1-16:0, 2-16:1) [endoplasmic reticulum membrane] <-> phosphatidate (1-16:0, 2-16:1) [Golgi membrane]

10. phosphatidate (1-16:1, 2-16:1) transport, ER membrane-Golgi membrane (r_3798)
   phosphatidate (1-16:1, 2-16:1) [endoplasmic reticulum membrane] <-> phosphatidate (1-16:1, 2-16:1) [Golgi membrane]

11. phosphatidate (1-18:0, 2-16:1) transport, ER membrane-Golgi membrane (r_3799)
   phosphatidate (1-18:0, 2-16:1) [endoplasmic reticulum membrane] <-> phosphatidate (1-18:0, 2-16:1) [Golgi membrane]

12. phosphatidate (1-18:1, 2-16:1) transport, ER membrane-Golgi membrane (r_3800)
   phosphatidate (1-18:1, 2-16:1) [endoplasmic reticulum membrane] <-> phosphatidate (1-18:1, 2-16:1) [Golgi membrane]

13. phosphatidate (1-16:0, 2-18:1) transport, ER membrane-Golgi membrane (r_3801)
   phosphatidate (1-16:0, 2-18:1) [endoplasmic reticulum membrane] <-> phosphatidate (1-16:0, 2-18:1) [Golgi membrane]

14. phosphatidate (1-16:1, 2-18:1) transport, ER membrane-Golgi membrane (r_3802)
   phosphatidate (1-16:1, 2-18:1) [endoplasmic reticulum membrane] <-> phosphatidate (1-16:1, 2-18:1) [Golgi membrane]

15. phosphatidate (1-18:0, 2-18:1) transport, ER membrane-Golgi membrane (r_3803)
   phosphatidate (1-18:0, 2-18:1) [endoplasmic reticulum membrane] <-> phosphatidate (1-18:0, 2-18:1) [Golgi membrane]

16. phosphatidate (1-18:1, 2-18:1) transport, ER membrane-Golgi membrane (r_3804)
   phosphatidate (1-18:1, 2-18:1) [endoplasmic reticulum membrane] <-> phosphatidate (1-18:1, 2-18:1) [Golgi membrane]

17. 1-phosphatidyl-1D-myo-inositol (1-16:0, 2-16:1) transport, ER membrane-Golgi membrane (r_3805)
   1-phosphatidyl-1D-myo-inositol (1-16:0, 2-16:1) [endoplasmic reticulum membrane] <-> 1-phosphatidyl-1D-myo-inositol (1-16:0, 2-16:1) [Golgi membrane]

18. 1-phosphatidyl-1D-myo-inositol (1-16:1, 2-16:1) transport, ER membrane-Golgi membrane (r_3806)
   1-phosphatidyl-1D-myo-inositol (1-16:1, 2-16:1) [endoplasmic reticulum membrane] <-> 1-phosphatidyl-1D-myo-inositol (1-16:1, 2-16:1) [Golgi membrane]

19. 1-phosphatidyl-1D-myo-inositol (1-18:0, 2-16:1) transport, ER membrane-Golgi membrane (r_3807)
   1-phosphatidyl-1D-myo-inositol (1-18:0, 2-16:1) [endoplasmic reticulum membrane] <-> 1-phosphatidyl-1D-myo-inositol (1-18:0, 2-16:1) [Golgi membrane]

20. 1-phosphatidyl-1D-myo-inositol (1-18:1, 2-16:1) transport, ER membrane-Golgi membrane (r_3808)
   1-phosphatidyl-1D-myo-inositol (1-18:1, 2-16:1) [endoplasmic reticulum membrane] <-> 1-phosphatidyl-1D-myo-inositol (1-18:1, 2-16:1) [Golgi membrane]

21. 1-phosphatidyl-1D-myo-inositol (1-16:0, 2-18:1) transport, ER membrane-Golgi membrane (r_3809)
   1-phosphatidyl-1D-myo-inositol (1-16:0, 2-18:1) [endoplasmic reticulum membrane] <-> 1-phosphatidyl-1D-myo-inositol (1-16:0, 2-18:1) [Golgi membrane]

22. 1-phosphatidyl-1D-myo-inositol (1-16:1, 2-18:1) transport, ER membrane-Golgi membrane (r_3810)
   1-phosphatidyl-1D-myo-inositol (1-16:1, 2-18:1) [endoplasmic reticulum membrane] <-> 1-phosphatidyl-1D-myo-inositol (1-16:1, 2-18:1) [Golgi membrane]

23. 1-phosphatidyl-1D-myo-inositol (1-18:0, 2-18:1) transport, ER membrane-Golgi membrane (r_3811)
   1-phosphatidyl-1D-myo-inositol (1-18:0, 2-18:1) [endoplasmic reticulum membrane] <-> 1-phosphatidyl-1D-myo-inositol (1-18:0, 2-18:1) [Golgi membrane]

24. 1-phosphatidyl-1D-myo-inositol (1-18:1, 2-18:1) transport, ER membrane-Golgi membrane (r_3812)
   1-phosphatidyl-1D-myo-inositol (1-18:1, 2-18:1) [endoplasmic reticulum membrane] <-> 1-phosphatidyl-1D-myo-inositol (1-18:1, 2-18:1) [Golgi membrane]

25. phosphatidyl-L-serine (1-16:0, 2-16:1) transport, ER membrane-Golgi membrane (r_3813)
   phosphatidyl-L-serine (1-16:0, 2-16:1) [endoplasmic reticulum membrane] <-> phosphatidyl-L-serine (1-16:0, 2-16:1) [Golgi membrane]
   Genes: NEO1 [YIL048W] or DNF3 [YMR162C]

26. phosphatidyl-L-serine (1-16:1, 2-16:1) transport, ER membrane-Golgi membrane (r_3814)
   phosphatidyl-L-serine (1-16:1, 2-16:1) [endoplasmic reticulum membrane] <-> phosphatidyl-L-serine (1-16:1, 2-16:1) [Golgi membrane]
   Genes: NEO1 [YIL048W] or DNF3 [YMR162C]

27. phosphatidyl-L-serine (1-18:0, 2-16:1) transport, ER membrane-Golgi membrane (r_3815)
   phosphatidyl-L-serine (1-18:0, 2-16:1) [endoplasmic reticulum membrane] <-> phosphatidyl-L-serine (1-18:0, 2-16:1) [Golgi membrane]
   Genes: NEO1 [YIL048W] or DNF3 [YMR162C]

28. phosphatidyl-L-serine (1-18:1, 2-16:1) transport, ER membrane-Golgi membrane (r_3816)
   phosphatidyl-L-serine (1-18:1, 2-16:1) [endoplasmic reticulum membrane] <-> phosphatidyl-L-serine (1-18:1, 2-16:1) [Golgi membrane]
   Genes: NEO1 [YIL048W] or DNF3 [YMR162C]

29. phosphatidyl-L-serine (1-16:0, 2-18:1) transport, ER membrane-Golgi membrane (r_3817)
   phosphatidyl-L-serine (1-16:0, 2-18:1) [endoplasmic reticulum membrane] <-> phosphatidyl-L-serine (1-16:0, 2-18:1) [Golgi membrane]
   Genes: NEO1 [YIL048W] or DNF3 [YMR162C]

30. phosphatidyl-L-serine (1-16:1, 2-18:1) transport, ER membrane-Golgi membrane (r_3818)
   phosphatidyl-L-serine (1-16:1, 2-18:1) [endoplasmic reticulum membrane] <-> phosphatidyl-L-serine (1-16:1, 2-18:1) [Golgi membrane]
   Genes: NEO1 [YIL048W] or DNF3 [YMR162C]

31. phosphatidyl-L-serine (1-18:0, 2-18:1) transport, ER membrane-Golgi membrane (r_3819)
   phosphatidyl-L-serine (1-18:0, 2-18:1) [endoplasmic reticulum membrane] <-> phosphatidyl-L-serine (1-18:0, 2-18:1) [Golgi membrane]
   Genes: NEO1 [YIL048W] or DNF3 [YMR162C]

32. phosphatidyl-L-serine (1-18:1, 2-18:1) transport, ER membrane-Golgi membrane (r_3820)
   phosphatidyl-L-serine (1-18:1, 2-18:1) [endoplasmic reticulum membrane] <-> phosphatidyl-L-serine (1-18:1, 2-18:1) [Golgi membrane]
   Genes: NEO1 [YIL048W] or DNF3 [YMR162C]